Pathway: Biosynthesis of cofactors - Staphylococcus aureus 04-02981 (MRSA)
KEGG pathway suy01240
Organism: Staphylococcus aureus 04-02981 (MRSA) (Prokaryotes > Bacteria > Bacilli > Staphylococcus)
The steps and any description are KEGG's general ones. This genome's genes are matched to them by orthology.
Class: Pathway map

[Riboflavin biosynthesis, plants and bacteria, GTP => riboflavin/FMN/FAD (module M00125, complete in this genome)]
(1) GTP => 2,5-Diamino-6-(5-phospho-D-ribosylamino)pyrimidin-4(3H)-one. GTP + 4 H2O <=> Formate + 2,5-Diamino-6-(5-phospho-D-ribosylamino)pyrimidin-4(3H)-one + 2 Orthophosphate (R00425, EC 3.5.4.25). Catalysed by 3,4-dihydroxy 2-butanone 4-phosphate synthase / GTP cyclohydrolase II: ribA (SA2981_1724).
(2) 2,5-Diamino-6-(5-phospho-D-ribosylamino)pyrimidin-4(3H)-one => 5-Amino-6-(5'-phosphoribosylamino)uracil. 2,5-Diamino-6-(5-phospho-D-ribosylamino)pyrimidin-4(3H)-one + H2O <=> 5-Amino-6-(5'-phosphoribosylamino)uracil + Ammonia (R03459, EC 3.5.4.26). Catalysed by diaminohydroxyphosphoribosylaminopyrimidine deaminase / 5-amino-6-(5-phosphoribosylamino)uracil reductase: ribD (SA2981_1726).
(3) 5-Amino-6-(5'-phosphoribosylamino)uracil => 5-Amino-6-(5'-phospho-D-ribitylamino)uracil. 5-Amino-6-(5'-phospho-D-ribitylamino)uracil + NADP+ <=> 5-Amino-6-(5'-phosphoribosylamino)uracil + NADPH + H+ (R03458, EC 1.1.1.193). Catalysed by diaminohydroxyphosphoribosylaminopyrimidine deaminase / 5-amino-6-(5-phosphoribosylamino)uracil reductase: ribD.
(4) 5-Amino-6-(5'-phospho-D-ribitylamino)uracil => 5-Amino-6-(1-D-ribitylamino)uracil. 5-Amino-6-(5'-phospho-D-ribitylamino)uracil + H2O <=> 5-Amino-6-(1-D-ribitylamino)uracil + Orthophosphate (R07280, EC 3.1.3.104). Catalysed by 5-amino-6-(5-phospho-D-ribitylamino)uracil phosphatase: SA2981_0926.
(5) New starting compound: D-Ribulose 5-phosphate => L-3,4-Dihydroxybutan-2-one 4-phosphate. D-Ribulose 5-phosphate <=> L-3,4-Dihydroxybutan-2-one 4-phosphate + Formate (R07281, EC 4.1.99.12). Catalysed by 3,4-dihydroxy 2-butanone 4-phosphate synthase / GTP cyclohydrolase II: ribA.
(6) 5-Amino-6-(1-D-ribitylamino)uracil + L-3,4-Dihydroxybutan-2-one 4-phosphate => 6,7-Dimethyl-8-(D-ribityl)lumazine. 5-Amino-6-(1-D-ribitylamino)uracil + L-3,4-Dihydroxybutan-2-one 4-phosphate <=> 6,7-Dimethyl-8-(D-ribityl)lumazine + 2 H2O + Orthophosphate (R04457, EC 2.5.1.78). Catalysed by 6,7-dimethyl-8-ribityllumazine synthase: ribH (SA2981_1723).
(7) 6,7-Dimethyl-8-(D-ribityl)lumazine => Riboflavin. 2 6,7-Dimethyl-8-(D-ribityl)lumazine <=> Riboflavin + 5-Amino-6-(1-D-ribitylamino)uracil (R00066, EC 2.5.1.9). Catalysed by riboflavin synthase: ribB (SA2981_1725).
(8) Riboflavin => FMN. ATP + Riboflavin <=> ADP + FMN (R00549, EC 2.7.1.26). Catalysed by riboflavin kinase / FMN adenylyltransferase: ribC (SA2981_1230).
(9) FMN => FAD. ATP + FMN <=> Diphosphate + FAD (R00161, EC 2.7.7.2). Catalysed by riboflavin kinase / FMN adenylyltransferase: ribC.

[Menaquinone biosynthesis, chorismate (+ polyprenyl-PP) => menaquinol (module M00116, complete in this genome)]
(1) Chorismate <=> Isochorismate (R01717, EC 5.4.4.2). Catalysed by menaquinone-specific isochorismate synthase: SA2981_0997.
(2) Isochorismate => 2-Succinyl-5-enolpyruvyl-6-hydroxy-3-cyclohexene-1-carboxylate. Isochorismate + 2-Oxoglutarate <=> 2-Succinyl-5-enolpyruvyl-6-hydroxy-3-cyclohexene-1-carboxylate + CO2 (R08165, EC 2.2.1.9). Catalysed by 2-succinyl-5-enolpyruvyl-6-hydroxy-3-cyclohexene-1-carboxylate synthase: menD (SA2981_0998).
(3) 2-Succinyl-5-enolpyruvyl-6-hydroxy-3-cyclohexene-1-carboxylate => (1R,6R)-6-Hydroxy-2-succinylcyclohexa-2,4-diene-1-carboxylate. 2-Succinyl-5-enolpyruvyl-6-hydroxy-3-cyclohexene-1-carboxylate <=> (1R,6R)-6-Hydroxy-2-succinylcyclohexa-2,4-diene-1-carboxylate + Pyruvate (R08166, EC 4.2.99.20). Catalysed by 2-succinyl-6-hydroxy-2,4-cyclohexadiene-1-carboxylate synthase: SA2981_0999.
(4) (1R,6R)-6-Hydroxy-2-succinylcyclohexa-2,4-diene-1-carboxylate => 2-Succinylbenzoate. 2-Succinylbenzoate + H2O <=> (1R,6R)-6-Hydroxy-2-succinylcyclohexa-2,4-diene-1-carboxylate (R04031, EC 4.2.1.113). Catalysed by o-succinylbenzoate synthase: menC (SA2981_1751).
(5) 2-Succinylbenzoate => 2-Succinylbenzoyl-CoA. ATP + 2-Succinylbenzoate + CoA <=> AMP + Diphosphate + 2-Succinylbenzoyl-CoA (R04030, EC 6.2.1.26). Catalysed by o-succinylbenzoate---CoA ligase: menE (SA2981_1752).
(6) 2-Succinylbenzoyl-CoA => 1,4-Dihydroxy-2-naphthoyl-CoA. 2-Succinylbenzoyl-CoA <=> 1,4-Dihydroxy-2-naphthoyl-CoA + H2O (R07263, EC 4.1.3.36). Catalysed by naphthoate synthase: menB (SA2981_1000).
(7) 1,4-Dihydroxy-2-naphthoyl-CoA => 1,4-Dihydroxy-2-naphthoate. 1,4-Dihydroxy-2-naphthoyl-CoA + H2O <=> 1,4-Dihydroxy-2-naphthoate + CoA (R07262, EC 3.1.2.28). Catalysed by 1,4-dihydroxy-2-naphthoyl-CoA hydrolase: SA2981_0899.
(8) 1,4-Dihydroxy-2-naphthoate + all-trans-Polyprenyl diphosphate => Demethylmenaquinol. all-trans-Polyprenyl diphosphate + 1,4-Dihydroxy-2-naphthoate <=> Demethylmenaquinol + Diphosphate + CO2 (R10757, EC 2.5.1.74). Catalysed by 1,4-dihydroxy-2-naphthoate polyprenyltransferase: SA2981_0996.
(9) Demethylmenaquinol => Menaquinol. Demethylmenaquinol + S-Adenosyl-L-methionine <=> Menaquinol + S-Adenosyl-L-homocysteine (R09736, EC 2.1.1.163). Catalysed by demethylmenaquinone methyltransferase / 2-methoxy-6-polyprenyl-1,4-benzoquinol methylase: ubiF (SA2981_1427).

[Heme biosynthesis, bacteria, glutamyl-tRNA => coproporphyrin III => heme (module M00926, complete in this genome)]
(1) L-Glutamyl-tRNA(Glu) => (S)-4-Amino-5-oxopentanoate. L-Glutamyl-tRNA(Glu) + NADPH + H+ <=> (S)-4-Amino-5-oxopentanoate + tRNA(Glu) + NADP+ (R04109, EC 1.2.1.70). Catalysed by glutamyl-tRNA reductase: hemA (SA2981_1632).
(2) (S)-4-Amino-5-oxopentanoate => 5-Aminolevulinate. 5-Aminolevulinate <=> (S)-4-Amino-5-oxopentanoate (R02272, EC 5.4.3.8). Catalysed by glutamate-1-semialdehyde 2,1-aminomutase: hemL (SA2981_1627), gsaB (SA2981_1820).
(3) 5-Aminolevulinate => Porphobilinogen. 2 5-Aminolevulinate <=> Porphobilinogen + 2 H2O (R00036, EC 4.2.1.24). Catalysed by porphobilinogen synthase: hemB (SA2981_1628).
(4) Porphobilinogen => Hydroxymethylbilane. 4 Porphobilinogen + H2O <=> Hydroxymethylbilane + 4 Ammonia (R00084, EC 2.5.1.61). Catalysed by hydroxymethylbilane synthase: hemC (SA2981_1630).
(5) Hydroxymethylbilane => Uroporphyrinogen III. Hydroxymethylbilane <=> Uroporphyrinogen III + H2O (R03165, EC 4.2.1.75). Catalysed by uroporphyrinogen-III synthase: hemD (SA2981_1629).
(6) Uroporphyrinogen III => Coproporphyrinogen III. Uroporphyrinogen III <=> Coproporphyrinogen III + 4 CO2 (R03197, EC 4.1.1.37). Catalysed by uroporphyrinogen decarboxylase: hemE (SA2981_1790).
(7) Coproporphyrinogen III => Coproporphyrin III. Coproporphyrinogen III + 3 Oxygen <=> Coproporphyrin III + 3 Hydrogen peroxide (R04178, EC 1.3.3.15). Catalysed by protoporphyrinogen/coproporphyrinogen III oxidase: hemY (SA2981_1788).
(8) Coproporphyrin III => Fe-coproporphyrin III. Fe-coproporphyrin III + 2 H+ <=> Coproporphyrin III + Fe2+ (R11329, EC 4.99.1.9). Catalysed by protoporphyrin/coproporphyrin ferrochelatase: hemH (SA2981_1789).
(9) Fe-coproporphyrin III => Heme. Fe-coproporphyrin III + 2 Hydrogen peroxide <=> Heme + 2 CO2 + 4 H2O (R11522, EC 1.3.98.5). Catalysed by hydrogen peroxide-dependent heme synthase: SA2981_0564.

[Tetrahydrofolate biosynthesis, GTP => THF (module M00126, complete in this genome)]
(1) GTP => Formamidopyrimidine nucleoside triphosphate. GTP + H2O <=> Formamidopyrimidine nucleoside triphosphate (R00428, EC 3.5.4.16). Catalysed by GTP cyclohydrolase IB: SA2981_0543.
(2) Formamidopyrimidine nucleoside triphosphate => 2,5-Diaminopyrimidine nucleoside triphosphate. Formamidopyrimidine nucleoside triphosphate + H2O <=> 2,5-Diaminopyrimidine nucleoside triphosphate + Formate (R05046, EC 3.5.4.16). Catalysed by GTP cyclohydrolase IB: SA2981_0543.
(3) 2,5-Diaminopyrimidine nucleoside triphosphate <=> 2,5-Diamino-6-(5'-triphosphoryl-3',4'-trihydroxy-2'-oxopentyl)-amino-4-oxopyrimidine (R05048, EC 3.5.4.16). Catalysed by GTP cyclohydrolase IB: SA2981_0543.
(4) 2,5-Diamino-6-(5'-triphosphoryl-3',4'-trihydroxy-2'-oxopentyl)-amino-4-oxopyrimidine => 7,8-Dihydroneopterin 3'-triphosphate. 7,8-Dihydroneopterin 3'-triphosphate + H2O <=> 2,5-Diamino-6-(5'-triphosphoryl-3',4'-trihydroxy-2'-oxopentyl)-amino-4-oxopyrimidine (R04639, EC 3.5.4.16). Catalysed by GTP cyclohydrolase IB: SA2981_0543.
(5) 7,8-Dihydroneopterin 3'-triphosphate => Dihydroneopterin phosphate. Reaction R04638. No gene is listed for this step.
(6) Dihydroneopterin phosphate => 7,8-Dihydroneopterin. Reaction R04621. No gene is listed for this step.
- Alternative to steps 5-6: 7,8-Dihydroneopterin 3'-triphosphate => 7,8-Dihydroneopterin. 7,8-Dihydroneopterin 3'-triphosphate + 3 H2O <=> 7,8-Dihydroneopterin + 3 Orthophosphate (R04620, EC 3.1.3.1). Catalysed by alkaline phosphatase: phoB (SA2981_2566).
(7) 7,8-Dihydroneopterin => 6-(Hydroxymethyl)-7,8-dihydropterin. 7,8-Dihydroneopterin <=> Glycolaldehyde + 6-(Hydroxymethyl)-7,8-dihydropterin (R03504, EC 4.1.2.25). Catalysed by 7,8-dihydroneopterin aldolase/epimerase/oxygenase: folB (SA2981_0490).
(8) 6-(Hydroxymethyl)-7,8-dihydropterin => 6-Hydroxymethyl-7,8-dihydropterin diphosphate. ATP + 6-(Hydroxymethyl)-7,8-dihydropterin <=> AMP + 6-Hydroxymethyl-7,8-dihydropterin diphosphate (R03503, EC 2.7.6.3). Catalysed by 2-amino-4-hydroxy-6-hydroxymethyldihydropteridine diphosphokinase: folK (SA2981_0491).
(9) From the product of step 7: 6-(Hydroxymethyl)-7,8-dihydropterin => Dihydropteroate. 6-(Hydroxymethyl)-7,8-dihydropterin + 4-Aminobenzoate <=> Dihydropteroate + H2O (R03066, EC 2.5.1.15). Catalysed by dihydropteroate synthase: folP (SA2981_0489).
(10) From the product of step 8: 6-Hydroxymethyl-7,8-dihydropterin diphosphate => Dihydropteroate. 6-Hydroxymethyl-7,8-dihydropterin diphosphate + 4-Aminobenzoate <=> Diphosphate + Dihydropteroate (R03067, EC 2.5.1.15). Catalysed by dihydropteroate synthase: folP.
(11) Dihydropteroate => Dihydrofolate. ATP + Dihydropteroate + L-Glutamate <=> ADP + Orthophosphate + Dihydrofolate (R02237, EC 6.3.2.12, 6.3.2.17). Catalysed by dihydrofolate synthase / folylpolyglutamate synthase: folC (SA2981_1621).
(12) Dihydrofolate <=> Tetrahydrofolate. Tetrahydrofolate + NAD+ <=> Dihydrofolate + NADH + H+ (R00936, EC 1.5.1.3). Catalysed by dihydrofolate reductase: dfrA (SA2981_1380). Alternatively: Tetrahydrofolate + NADP+ <=> Dihydrofolate + NADPH + H+ (R00939, EC 1.5.1.3). Catalysed by dihydrofolate reductase: dfrA.

[Pyrimidine ribonucleotide biosynthesis, UMP => UDP/UTP,CDP/CTP (module M00052, complete in this genome)]
(1) UMP <=> UDP. ATP + UMP <=> ADP + UDP (R00158, EC 2.7.4.22). Catalysed by uridylate kinase: smbA (SA2981_1216).
(2) UDP <=> UTP. ATP + UDP <=> ADP + UTP (R00156, EC 2.7.4.6). Catalysed by nucleoside-diphosphate kinase: ndk (SA2981_1425).
(3) UTP => CTP. ATP + UTP + Ammonia <=> ADP + Orthophosphate + CTP (R00571, EC 6.3.4.2). Catalysed by CTP synthase: ctrA (SA2981_2067). Alternatively: ATP + UTP + L-Glutamine + H2O <=> ADP + Orthophosphate + CTP + L-Glutamate (R00573, EC 6.3.4.2). Catalysed by CTP synthase: ctrA.
(4) CTP <=> CDP. ATP + CDP <=> ADP + CTP (R00570, EC 2.7.4.6). Catalysed by nucleoside-diphosphate kinase: ndk.

[Pantothenate biosynthesis, valine/L-aspartate => pantothenate (module M00119, complete in this genome)]
(1) L-Valine <=> 3-Methyl-2-oxobutanoic acid. L-Valine + 2-Oxoglutarate <=> 3-Methyl-2-oxobutanoic acid + L-Glutamate (R01214, EC 2.6.1.42). Catalysed by branched-chain amino acid aminotransferase: ilvE (SA2981_0531).
(2) 3-Methyl-2-oxobutanoic acid => 2-Dehydropantoate. 5,10-Methylenetetrahydrofolate + 3-Methyl-2-oxobutanoic acid + H2O <=> Tetrahydrofolate + 2-Dehydropantoate (R01226, EC 2.1.2.11). Catalysed by 3-methyl-2-oxobutanoate hydroxymethyltransferase: panB (SA2981_2537).
(3) 2-Dehydropantoate => (R)-Pantoate. (R)-Pantoate + NADP+ <=> 2-Dehydropantoate + NADPH + H+ (R02472, EC 1.1.1.169). Catalysed by 2-dehydropantoate 2-reductase: SA2981_2380, SA2981_2538.
(4) New starting compound: L-Aspartate => beta-Alanine. L-Aspartate <=> beta-Alanine + CO2 (R00489, EC 4.1.1.11). Catalysed by aspartate 1-decarboxylase: panD (SA2981_2535).
(5) (R)-Pantoate + beta-Alanine => Pantothenate. ATP + (R)-Pantoate + beta-Alanine <=> AMP + Diphosphate + Pantothenate (R02473, EC 6.3.2.1). Catalysed by pantoate--beta-alanine ligase: panC (SA2981_2536).

[Coenzyme A biosynthesis, pantothenate => CoA (module M00120, complete in this genome)]
(1) Pantothenate => D-4'-Phosphopantothenate. ATP + Pantothenate <=> ADP + D-4'-Phosphopantothenate (R03018, EC 2.7.1.33). Catalysed by type II pantothenate kinase: SA2981_2070.
(2) D-4'-Phosphopantothenate => (R)-4'-Phosphopantothenoyl-L-cysteine. CTP + D-4'-Phosphopantothenate + L-Cysteine <=> CMP + Diphosphate + (R)-4'-Phosphopantothenoyl-L-cysteine (R04231, EC 6.3.2.5). Catalysed by phosphopantothenoylcysteine decarboxylase / phosphopantothenate---cysteine ligase: SA2981_1169.
(3) (R)-4'-Phosphopantothenoyl-L-cysteine => Pantetheine 4'-phosphate. (R)-4'-Phosphopantothenoyl-L-cysteine <=> Pantetheine 4'-phosphate + CO2 (R03269, EC 4.1.1.36). Catalysed by phosphopantothenoylcysteine decarboxylase / phosphopantothenate---cysteine ligase: SA2981_1169.
(4) Pantetheine 4'-phosphate => Dephospho-CoA. ATP + Pantetheine 4'-phosphate <=> Diphosphate + Dephospho-CoA (R03035, EC 2.7.7.3). Catalysed by pantetheine-phosphate adenylyltransferase: SA2981_1081.
(5) Dephospho-CoA => CoA. ATP + Dephospho-CoA <=> ADP + CoA (R00130, EC 2.7.1.24). Catalysed by dephospho-CoA kinase: SA2981_1647.

[Biotin biosynthesis, pimeloyl-ACP/CoA => biotin (module M00123, complete in this genome)]
(1) Pimeloyl-[acyl-carrier protein] => 8-Amino-7-oxononanoate. Pimeloyl-[acyl-carrier protein] + L-Alanine <=> 8-Amino-7-oxononanoate + Acyl-carrier protein + CO2 (R10124, EC 2.3.1.47). Catalysed by 8-amino-7-oxononanoate synthase: SA2981_2361.
(2) New starting compound: Pimeloyl-CoA => 8-Amino-7-oxononanoate. Pimeloyl-CoA + L-Alanine <=> 8-Amino-7-oxononanoate + CoA + CO2 (R03210, EC 2.3.1.47). Catalysed by 8-amino-7-oxononanoate synthase: SA2981_2361.
(3) 8-Amino-7-oxononanoate => 7,8-Diaminononanoate. S-Adenosyl-L-methionine + 8-Amino-7-oxononanoate <=> S-Adenosyl-4-methylthio-2-oxobutanoate + 7,8-Diaminononanoate (R03231, EC 2.6.1.62). Catalysed by adenosylmethionine---8-amino-7-oxononanoate aminotransferase: bioA (SA2981_2363).
(4) 7,8-Diaminononanoate => Dethiobiotin. ATP + 7,8-Diaminononanoate + CO2 <=> ADP + Orthophosphate + Dethiobiotin (R03182, EC 6.3.3.3). Catalysed by dethiobiotin synthetase: bioD (SA2981_2364).
(5) Dethiobiotin => Biotin. Dethiobiotin + Sulfur donor + 2 S-Adenosyl-L-methionine + 2 e- + 2 H+ <=> Biotin + 2 L-Methionine + 2 5'-Deoxyadenosine (R01078, EC 2.8.1.6). Catalysed by biotin synthase: bioB (SA2981_2362).

[Molybdenum cofactor biosynthesis, GTP => molybdenum cofactor (module M00880, complete in this genome)]
(1) GTP => (8S)-3',8-Cyclo-7,8-dihydroguanosine 5'-triphosphate. GTP + S-Adenosyl-L-methionine + Reduced acceptor <=> (8S)-3',8-Cyclo-7,8-dihydroguanosine 5'-triphosphate + 5'-Deoxyadenosine + L-Methionine + Acceptor (R09394, EC 4.1.99.22). Catalysed by GTP 3',8-cyclase: moaA (SA2981_2206).
(2) (8S)-3',8-Cyclo-7,8-dihydroguanosine 5'-triphosphate => Precursor Z. (8S)-3',8-Cyclo-7,8-dihydroguanosine 5'-triphosphate + H2O <=> Precursor Z + Diphosphate (R11372, EC 4.6.1.17). Catalysed by cyclic pyranopterin monophosphate synthase: moaC (SA2981_2212).
(3) Precursor Z => Molybdopterin. Precursor Z + 2 Thiocarboxy-[sulfur-carrier protein] <=> Molybdopterin + 2 Sulfur-carrier protein (R09395, EC 2.8.1.12). Catalysed by molybdopterin synthase catalytic subunit: moaE (SA2981_2209).
(4) Molybdopterin => Adenylated molybdopterin. ATP + Molybdopterin <=> Diphosphate + Adenylated molybdopterin (R09726, EC 2.7.7.75). Catalysed by molybdopterin adenylyltransferase: moaB (SA2981_2213).
(5) Adenylated molybdopterin => Molybdoenzyme molybdenum cofactor. Adenylated molybdopterin + Molybdate <=> Molybdoenzyme molybdenum cofactor + AMP + H2O (R09735, EC 2.10.1.1). Catalysed by molybdopterin molybdotransferase: moeA (SA2981_2211).

[Adenine ribonucleotide biosynthesis, IMP => ADP,ATP (module M00049, complete in this genome)]
(1) IMP => N6-(1,2-Dicarboxyethyl)-AMP. GTP + IMP + L-Aspartate <=> GDP + Orthophosphate + N6-(1,2-Dicarboxyethyl)-AMP (R01135, EC 6.3.4.4). Catalysed by adenylosuccinate synthase: purA (SA2981_0017).
(2) N6-(1,2-Dicarboxyethyl)-AMP => AMP. N6-(1,2-Dicarboxyethyl)-AMP <=> Fumarate + AMP (R01083, EC 4.3.2.2). Catalysed by adenylosuccinate lyase: purB (SA2981_1865).
(3) AMP => ADP. ATP + AMP <=> 2 ADP (R00127, EC 2.7.4.3). Catalysed by adenylate kinase: adk (SA2981_2167).
(4) ADP => ATP. ATP + NDP <=> ADP + Nucleoside triphosphate (R00331, EC 2.7.4.6). Catalysed by nucleoside-diphosphate kinase: ndk.

[C1-unit interconversion, prokaryotes (module M00140, complete in this genome)]
(1) Tetrahydrofolate => 5,10-Methylenetetrahydrofolate. 5,10-Methylenetetrahydrofolate + Glycine + H2O <=> Tetrahydrofolate + L-Serine (R00945, EC 2.1.2.1). Catalysed by glycine hydroxymethyltransferase: glyA (SA2981_2053).
(2) 5,10-Methylenetetrahydrofolate <=> 5,10-Methenyltetrahydrofolate. 5,10-Methylenetetrahydrofolate + NADP+ <=> 5,10-Methenyltetrahydrofolate + NADPH (R01220, EC 1.5.1.5). Catalysed by methylenetetrahydrofolate dehydrogenase (NADP+) / methenyltetrahydrofolate cyclohydrolase: folD (SA2981_1019).
(3) 5,10-Methenyltetrahydrofolate <=> 10-Formyltetrahydrofolate. 5,10-Methenyltetrahydrofolate + H2O <=> 10-Formyltetrahydrofolate + H+ (R01655, EC 3.5.4.9). Catalysed by methylenetetrahydrofolate dehydrogenase (NADP+) / methenyltetrahydrofolate cyclohydrolase: folD.
(4) 10-Formyltetrahydrofolate => Tetrahydrofolate. Tetrahydrofolate + Formate + ATP <=> ADP + Orthophosphate + 10-Formyltetrahydrofolate (R00943, EC 6.3.4.3). Catalysed by formate--tetrahydrofolate ligase: fhs (SA2981_1690).

[Lipoic acid biosynthesis, animals and bacteria, octanoyl-ACP => dihydrolipoyl-H => dihydrolipoyl-E2 (module M00883, complete in this genome)]
(1) Octanoyl-[acp] => [Glycine cleavage system H]-N6-octanoyl-L-lysine. Octanoyl-[acp] + Glycine cleavage system H <=> [Glycine cleavage system H]-N6-octanoyl-L-lysine + Acyl-carrier protein (R12428, EC 2.3.1.181). Catalysed by lipoyl(octanoyl) transferase: SA2981_1491.
(2) [Glycine cleavage system H]-N6-octanoyl-L-lysine => Dihydrolipoylprotein. [Glycine cleavage system H]-N6-octanoyl-L-lysine + [Fe-S] cluster scaffold protein carrying a [4Fe-4S]2+ cluster + 2 S-Adenosyl-L-methionine + 2 Reduced [2Fe-2S] ferredoxin + 8 H+ <=> Dihydrolipoylprotein + [Fe-S] cluster scaffold protein + 2 Hydrogen sulfide + 4 Fe2+ + 2 L-Methionine + 2 5'-Deoxyadenosine + 2 Oxidized [2Fe-2S] ferredoxin (R12424, EC 2.8.1.8). Catalysed by lipoyl synthase: lipA (SA2981_0879).
(3) Dihydrolipoylprotein => Enzyme N6-(dihydrolipoyl)lysine. Dihydrolipoylprotein + Lipoyl-carrier protein E2 <=> Glycine cleavage system H + Enzyme N6-(dihydrolipoyl)lysine (R12432, EC 2.3.1.204). Catalysed by lipoyl-[GcvH]:protein N-lipoyltransferase: SA2981_0566.

[Heme biosynthesis, plants and bacteria, glutamate => heme (module M00121, partly present)]
(1) L-Glutamate => L-Glutamyl-tRNA(Glu). tRNA(Glu) + L-Glutamate + ATP <=> L-Glutamyl-tRNA(Glu) + Diphosphate + AMP (R05578, EC 6.1.1.24). Catalysed by nondiscriminating glutamyl-tRNA synthetase: gltX (SA2981_0503).
(2) L-Glutamyl-tRNA(Glu) => (S)-4-Amino-5-oxopentanoate. Reaction R04109 (hemA), as in step 1 of module M00926.
(3) (S)-4-Amino-5-oxopentanoate => 5-Aminolevulinate. Reaction R02272 (hemL, gsaB), as in step 2 of module M00926.
(4) 5-Aminolevulinate => Porphobilinogen. Reaction R00036 (hemB), as in step 3 of module M00926.
(5) Porphobilinogen => Hydroxymethylbilane. Reaction R00084 (hemC), as in step 4 of module M00926.
(6) Hydroxymethylbilane => Uroporphyrinogen III. Reaction R03165 (hemD), as in step 5 of module M00926.
(7) Uroporphyrinogen III => Coproporphyrinogen III. Reaction R03197 (hemE), as in step 6 of module M00926.
(8) Coproporphyrinogen III => Protoporphyrinogen IX. Reaction R03220 or R06895. No gene is listed for this step.
(9) Protoporphyrinogen IX => Protoporphyrin. Protoporphyrinogen IX + 3 Oxygen <=> Protoporphyrin + 3 Hydrogen peroxide (R03222, EC 1.3.3.4). Catalysed by protoporphyrinogen/coproporphyrinogen III oxidase: hemY.
(10) Protoporphyrin => Heme. Protoporphyrin + Fe2+ <=> Heme + 2 H+ (R00310, EC 4.98.1.1). Catalysed by protoporphyrin/coproporphyrin ferrochelatase: hemH.

[Pimeloyl-ACP biosynthesis, BioC-BioH pathway, malonyl-ACP => pimeloyl-ACP (module M00572, partly present)]
(1) Malonyl-[acyl-carrier protein] => Malonyl-[acp] methyl ester. Reaction R09543. No gene is listed for this step.
(2) Malonyl-[acp] methyl ester => 3-Ketoglutaryl-[acp] methyl ester. Malonyl-[acp] methyl ester + Malonyl-[acyl-carrier protein] <=> 3-Ketoglutaryl-[acp] methyl ester + CO2 + Acyl-carrier protein (R10115, EC 2.3.1.179). Catalysed by 3-oxoacyl-[acyl-carrier-protein] synthase II: SA2981_0939.
(3) 3-Ketoglutaryl-[acp] methyl ester => 3-Hydroxyglutaryl-[acp] methyl ester. 3-Ketoglutaryl-[acp] methyl ester + NADPH + H+ <=> 3-Hydroxyglutaryl-[acp] methyl ester + NADP+ (R10116, EC 1.1.1.100). Catalysed by 3-oxoacyl-[acyl-carrier protein] reductase: fabG (SA2981_1189), SA2981_1238.
(4) 3-Hydroxyglutaryl-[acp] methyl ester => Enoylglutaryl-[acp] methyl ester. 3-Hydroxyglutaryl-[acp] methyl ester <=> Enoylglutaryl-[acp] methyl ester + H2O (R10117, EC 4.2.1.59). Catalysed by 3-hydroxyacyl-[acyl-carrier-protein] dehydratase: SA2981_2039.
(5) Enoylglutaryl-[acp] methyl ester => Glutaryl-[acp] methyl ester. Enoylglutaryl-[acp] methyl ester + NADPH + H+ <=> Glutaryl-[acp] methyl ester + NADP+ (R10118, EC 1.3.1.10). Catalysed by enoyl-[acyl-carrier protein] reductase I: fabI (SA2981_0965).
(6) Glutaryl-[acp] methyl ester => 3-Ketopimeloyl-[acp] methyl ester. Glutaryl-[acp] methyl ester + Malonyl-[acyl-carrier protein] <=> 3-Ketopimeloyl-[acp] methyl ester + CO2 + Acyl-carrier protein (R10119, EC 2.3.1.179). Catalysed by 3-oxoacyl-[acyl-carrier-protein] synthase II: SA2981_0939.
(7) 3-Ketopimeloyl-[acp] methyl ester => 3-Hydroxypimeloyl-[acp] methyl ester. 3-Ketopimeloyl-[acp] methyl ester + NADPH + H+ <=> 3-Hydroxypimeloyl-[acp] methyl ester + NADP+ (R10120, EC 1.1.1.100). Catalysed by 3-oxoacyl-[acyl-carrier protein] reductase: fabG, SA2981_1238.
(8) 3-Hydroxypimeloyl-[acp] methyl ester => Enoylpimeloyl-[acp] methyl ester. 3-Hydroxypimeloyl-[acp] methyl ester <=> Enoylpimeloyl-[acp] methyl ester + H2O (R10121, EC 4.2.1.59). Catalysed by 3-hydroxyacyl-[acyl-carrier-protein] dehydratase: SA2981_2039.
(9) Enoylpimeloyl-[acp] methyl ester => Pimeloyl-[acyl-carrier protein] methyl ester. Enoylpimeloyl-[acp] methyl ester + NADPH + H+ <=> Pimeloyl-[acyl-carrier protein] methyl ester + NADP+ (R10122, EC 1.3.1.10). Catalysed by enoyl-[acyl-carrier protein] reductase I: fabI.
(10) Pimeloyl-[acyl-carrier protein] methyl ester => Pimeloyl-[acyl-carrier protein]. Reaction R09725. No gene is listed for this step.

[Siroheme biosynthesis, glutamyl-tRNA => siroheme (module M00846, partly present)]
(1) L-Glutamyl-tRNA(Glu) => (S)-4-Amino-5-oxopentanoate. Reaction R04109 (hemA), as in step 1 of module M00926.
(2) (S)-4-Amino-5-oxopentanoate => 5-Aminolevulinate. Reaction R02272 (hemL, gsaB), as in step 2 of module M00926.
(3) 5-Aminolevulinate => Porphobilinogen. Reaction R00036 (hemB), as in step 3 of module M00926.
(4) Porphobilinogen => Hydroxymethylbilane. Reaction R00084 (hemC), as in step 4 of module M00926.
(5) Hydroxymethylbilane => Uroporphyrinogen III. Reaction R03165 (hemD), as in step 5 of module M00926.
(6) Uroporphyrinogen III => Precorrin 2. 2 S-Adenosyl-L-methionine + Uroporphyrinogen III <=> 2 S-Adenosyl-L-homocysteine + Precorrin 2 (R03194, EC 2.1.1.107). Catalysed by uroporphyrin-III C-methyltransferase: nasF (SA2981_2335).
(7) Precorrin 2 => Sirohydrochlorin. Precorrin 2 + NAD+ <=> Sirohydrochlorin + NADH + H+ (R03947, EC 1.3.1.76). Catalysed by precorrin-2 dehydrogenase: SA2981_2557.
(8) Sirohydrochlorin => Siroheme. Reaction R02864. No gene is listed for this step.

[De novo pyrimidine biosynthesis, glutamine (+ PRPP) => UMP (module M00051, partly present)]
(1) L-Glutamine => Carbamoyl phosphate. 2 ATP + L-Glutamine + HCO3- + H2O <=> 2 ADP + Orthophosphate + L-Glutamate + Carbamoyl phosphate (R00575, EC 6.3.5.5). Catalysed by carbamoyl-phosphate synthase large subunit: pyrAB (SA2981_1161); carbamoyl-phosphate synthase small subunit: pyrAA (SA2981_1160).
(2) Carbamoyl phosphate => N-Carbamoyl-L-aspartate. Carbamoyl phosphate + L-Aspartate <=> Orthophosphate + N-Carbamoyl-L-aspartate (R01397, EC 2.1.3.2). Catalysed by aspartate carbamoyltransferase catalytic subunit: pyrB (SA2981_1158).
(3) N-Carbamoyl-L-aspartate => (S)-Dihydroorotate. (S)-Dihydroorotate + H2O <=> N-Carbamoyl-L-aspartate (R01993, EC 3.5.2.3). Catalysed by dihydroorotase: pyrC (SA2981_1159).
(4) (S)-Dihydroorotate => Orotate. (S)-Dihydroorotate + Fumarate <=> Orotate + Succinate (R01867, EC 1.3.98.1). Catalysed by dihydroorotate dehydrogenase (fumarate): SA2981_2527.
(5) Orotate + 5-Phospho-alpha-D-ribose 1-diphosphate => Orotidine 5'-phosphate. Orotidine 5'-phosphate + Diphosphate <=> Orotate + 5-Phospho-alpha-D-ribose 1-diphosphate (R01870, EC 2.4.2.10). Catalysed by orotate phosphoribosyltransferase: pyrE (SA2981_1163).
(6) Orotidine 5'-phosphate => UMP. Orotidine 5'-phosphate <=> UMP + CO2 (R00965, EC 4.1.1.23). Catalysed by orotidine-5'-phosphate decarboxylase: pyrF (SA2981_1162).

[Further reactions]
- Adenylyl-[sulfur-carrier protein] => Thiocarboxy-[sulfur-carrier protein]. [Enzyme]-S-sulfanylcysteine + Adenylyl-[sulfur-carrier protein] + Reduced acceptor <=> AMP + Thiocarboxy-[sulfur-carrier protein] + [Enzyme]-cysteine + Acceptor (R07461, EC 2.8.1.4). Catalysed by tRNA uracil 4-sulfurtransferase: thiI (SA2981_1673).
- 4-Amino-2-methyl-5-(phosphooxymethyl)pyrimidine => 4-Amino-5-hydroxymethyl-2-methylpyrimidine diphosphate. ATP + 4-Amino-2-methyl-5-(phosphooxymethyl)pyrimidine <=> ADP + 4-Amino-5-hydroxymethyl-2-methylpyrimidine diphosphate (R04509, EC 2.7.4.7). Catalysed by hydroxymethylpyrimidine/phosphomethylpyrimidine kinase: thiD (SA2981_2034).
- 4-Amino-5-hydroxymethyl-2-methylpyrimidine diphosphate + 2-(2-Carboxy-4-methylthiazol-5-yl)ethyl phosphate => Thiamin monophosphate. 4-Amino-5-hydroxymethyl-2-methylpyrimidine diphosphate + 2-(2-Carboxy-4-methylthiazol-5-yl)ethyl phosphate <=> Thiamin monophosphate + Diphosphate + CO2 (R10712, EC 2.5.1.3). Catalysed by thiamine-phosphate pyrophosphorylase: thiE (SA2981_2032).
- 2-Methoxy-6-all-trans-polyprenyl-1,4-benzoquinol => 5-Methoxy-2-methyl-3-(all-trans-polyprenyl)benzene-1,4-diol. S-Adenosyl-L-methionine + 2-Methoxy-6-all-trans-polyprenyl-1,4-benzoquinol <=> S-Adenosyl-L-homocysteine + 5-Methoxy-2-methyl-3-(all-trans-polyprenyl)benzene-1,4-diol (R09737, EC 2.1.1.201). Catalysed by demethylmenaquinone methyltransferase / 2-methoxy-6-polyprenyl-1,4-benzoquinol methylase: ubiF.
- Nicotinate D-ribonucleotide => Deamino-NAD+. ATP + Nicotinate D-ribonucleotide <=> Diphosphate + Deamino-NAD+ (R03005, EC 2.7.7.18). Catalysed by nicotinate-nucleotide adenylyltransferase: SA2981_1552.
- Deamino-NAD+ => NAD+. ATP + Deamino-NAD+ + Ammonia <=> AMP + Diphosphate + NAD+ (R00189, EC 6.3.1.5). Catalysed by NAD+ synthase: nadE (SA2981_1869).
- D-Fructose 6-phosphate => D-Mannose 6-phosphate. D-Mannose 6-phosphate <=> D-Fructose 6-phosphate (R00772, EC 5.3.1.8). Catalysed by mannose-6-phosphate isomerase: SA2981_2083, pmi (SA2981_2581).
- D-Glucose 1-phosphate => UDP-glucose. UTP + D-Glucose 1-phosphate <=> Diphosphate + UDP-glucose (R00289, EC 2.7.7.9). Catalysed by UTP--glucose-1-phosphate uridylyltransferase: gtaB (SA2981_2436).
- Thiamin monophosphate => Thiamine. Thiamin monophosphate + H2O <=> Thiamine + Orthophosphate (R02135, EC 3.1.3.1). Catalysed by alkaline phosphatase: phoB.
- Thiamine => Thiamin diphosphate. ATP + Thiamine <=> AMP + Thiamin diphosphate (R00619, EC 2.7.6.2). Catalysed by thiamine pyrophosphokinase: SA2981_1181.
- Pimelate => Pimeloyl-CoA. ATP + Pimelate + CoA <=> AMP + Diphosphate + Pimeloyl-CoA (R03209, EC 6.2.1.14). Catalysed by 6-carboxyhexanoate--CoA ligase: SA2981_2360.
- 3-Aminopropanal => beta-Alanine. 3-Aminopropanal + NAD+ + H2O <=> beta-Alanine + NADH + H+ (R00904, EC 1.2.1.3). Catalysed by aldehyde dehydrogenase (NAD+): aldA (SA2981_0168), SA2981_2062.
- 8-Amino-7-(carboxyamino)nonanoate => Dethiobiotin. 8-Amino-7-(carboxyamino)nonanoate + ATP <=> Dethiobiotin + ADP + Orthophosphate (R12934, EC 6.3.3.3). Catalysed by dethiobiotin synthetase: bioD.
- [Lipoyl-carrier protein E2]-N6-octanoyl-L-lysine => Enzyme N6-(dihydrolipoyl)lysine. [Lipoyl-carrier protein E2]-N6-octanoyl-L-lysine + [Fe-S] cluster scaffold protein carrying a [4Fe-4S]2+ cluster + 2 S-Adenosyl-L-methionine + 2 Reduced [2Fe-2S] ferredoxin + 8 H+ <=> Enzyme N6-(dihydrolipoyl)lysine + [Fe-S] cluster scaffold protein + 2 Hydrogen sulfide + 4 Fe2+ + 2 L-Methionine + 2 5'-Deoxyadenosine + 2 Oxidized [2Fe-2S] ferredoxin (R12423, EC 2.8.1.8). Catalysed by lipoyl synthase: lipA.
- D-Ribose 5-phosphate + D-Glyceraldehyde 3-phosphate + L-Glutamine => Pyridoxal phosphate. D-Ribose 5-phosphate + D-Glyceraldehyde 3-phosphate + L-Glutamine <=> Pyridoxal phosphate + L-Glutamate + 3 H2O + Orthophosphate (R10089, EC 4.3.3.6). Catalysed by pyridoxal 5'-phosphate synthase pdxS subunit: SA2981_0494; pyridoxal 5'-phosphate synthase pdxT subunit: SA2981_0495.
- Chorismate => 4-Amino-4-deoxychorismate. Chorismate + L-Glutamine <=> 4-Amino-4-deoxychorismate + L-Glutamate (R01716, EC 2.6.1.85). Catalysed by para-aminobenzoate synthetase component II: SA2981_0690; para-aminobenzoate synthetase component I: SA2981_0691.
- 4-Amino-4-deoxychorismate => 4-Aminobenzoate. 4-Amino-4-deoxychorismate <=> 4-Aminobenzoate + Pyruvate (R05553, EC 4.1.3.38). Catalysed by 4-amino-4-deoxychorismate lyase: SA2981_0692.
- Heme => Heme O. Heme + H2O + trans,trans-Farnesyl diphosphate <=> Heme O + Diphosphate (R07411, EC 2.5.1.141). Catalysed by heme o synthase: ctaB (SA2981_1073).
- Heme O => Heme A. Heme O + H2O + 2 Acceptor <=> Heme A + 2 Reduced acceptor (R07412, EC 1.17.99.9). Catalysed by heme a synthase: ctaA (SA2981_1072).
- GTP => 7,8-Dihydroneopterin 3'-triphosphate. GTP + H2O <=> 7,8-Dihydroneopterin 3'-triphosphate + Formate (R00424, EC 3.5.4.16). Catalysed by GTP cyclohydrolase IB: SA2981_0543.
- 7,8-Dihydroneopterin 3'-triphosphate => 6-Pyruvoyltetrahydropterin. 7,8-Dihydroneopterin 3'-triphosphate <=> 6-Pyruvoyltetrahydropterin + Triphosphate (R04286, EC 4.2.3.12). Catalysed by 6-pyruvoyltetrahydropterin/6-carboxytetrahydropterin synthase: queD (SA2981_0688).
- 4-Methyl-5-(2-phosphooxyethyl)thiazole + 4-Amino-5-hydroxymethyl-2-methylpyrimidine diphosphate => Thiamin monophosphate. 4-Amino-5-hydroxymethyl-2-methylpyrimidine diphosphate + 4-Methyl-5-(2-phosphooxyethyl)thiazole <=> Diphosphate + Thiamin monophosphate (R03223, EC 2.5.1.3). Catalysed by thiamine-phosphate pyrophosphorylase: thiE.
- NAD+ => NADP+. ATP + NAD+ <=> ADP + NADP+ (R00104, EC 2.7.1.23). Catalysed by NAD+ kinase: SA2981_0961.
- Dihydrofolate <=> Folate. Dihydrofolate + NAD+ <=> Folate + NADH + H+ (R02235, EC 1.5.1.3). Catalysed by dihydrofolate reductase: dfrA.
- Folate => Tetrahydrofolate. Tetrahydrofolate + 2 NAD+ <=> Folate + 2 NADH + 2 H+ (R00937, EC 1.5.1.3). Catalysed by dihydrofolate reductase: dfrA.
- Tetrahydrofolate <=> THF-L-glutamate. ATP + Tetrahydrofolate + L-Glutamate <=> ADP + Orthophosphate + THF-L-glutamate (R00942, EC 6.3.2.17). Catalysed by dihydrofolate synthase / folylpolyglutamate synthase: folC.
- Folate => Tetrahydrofolate. Tetrahydrofolate + 2 NADP+ <=> Folate + 2 NADPH + 2 H+ (R00940, EC 1.5.1.3). Catalysed by dihydrofolate reductase: dfrA.
- Dihydrofolate <=> Folate. Dihydrofolate + NADP+ <=> Folate + NADPH + H+ (R02236, EC 1.5.1.3). Catalysed by dihydrofolate reductase: dfrA.
- Thiamine => 5-(2-Hydroxyethyl)-4-methylthiazole + 4-Amino-5-hydroxymethyl-2-methylpyrimidine. Thiamine + H2O <=> 4-Amino-5-hydroxymethyl-2-methylpyrimidine + 5-(2-Hydroxyethyl)-4-methylthiazole + H+ (R02133, EC 3.5.99.2). Catalysed by thiaminase (transcriptional activator TenA): tenA (SA2981_2035).
- 4-Amino-5-hydroxymethyl-2-methylpyrimidine => 4-Amino-2-methyl-5-(phosphooxymethyl)pyrimidine. ATP + 4-Amino-5-hydroxymethyl-2-methylpyrimidine <=> ADP + 4-Amino-2-methyl-5-(phosphooxymethyl)pyrimidine (R03471, EC 2.7.1.49). Catalysed by hydroxymethylpyrimidine/phosphomethylpyrimidine kinase: thiD.
- 5-(2-Hydroxyethyl)-4-methylthiazole => 4-Methyl-5-(2-phosphooxyethyl)thiazole. ATP + 5-(2-Hydroxyethyl)-4-methylthiazole <=> ADP + 4-Methyl-5-(2-phosphooxyethyl)thiazole (R04448, EC 2.7.1.50). Catalysed by hydroxyethylthiazole kinase: thiM (SA2981_2033).
- Enzyme N6-(dihydrolipoyl)lysine <=> Enzyme N6-(lipoyl)lysine. Enzyme N6-(dihydrolipoyl)lysine + NAD+ <=> Enzyme N6-(lipoyl)lysine + NADH + H+ (R07618, EC 1.8.1.4). Catalysed by dihydrolipoyl dehydrogenase: pdhD (SA2981_1053), SA2981_1477.
- Pyridoxal <=> Pyridoxal phosphate. ATP + Pyridoxal <=> ADP + Pyridoxal phosphate (R00174, EC 2.7.1.35). Catalysed by pyridoxine kinase: SA2981_0557.
- L-Methionine => S-Adenosyl-L-methionine. Orthophosphate + Diphosphate + S-Adenosyl-L-methionine <=> ATP + L-Methionine + H2O (R00177, EC 2.5.1.6). Catalysed by S-adenosylmethionine synthetase: metK (SA2981_1745).
- Nicotinate => Nicotinate D-ribonucleotide. Nicotinate D-ribonucleotide + Diphosphate + ADP + Orthophosphate <=> Nicotinate + 5-Phospho-alpha-D-ribose 1-diphosphate + ATP + H2O + H+ (R01724, EC 6.3.4.21). Catalysed by nicotinate phosphoribosyltransferase: SA2981_1870.
- Pyridoxine <=> Pyridoxine phosphate. ATP + Pyridoxine <=> ADP + Pyridoxine phosphate (R01909, EC 2.7.1.35). Catalysed by pyridoxine kinase: SA2981_0557.
- L-Cysteine => [Enzyme]-S-sulfanylcysteine. [Enzyme]-cysteine + L-Cysteine <=> [Enzyme]-S-sulfanylcysteine + L-Alanine (R07460, EC 2.8.1.7). Catalysed by cysteine desulfurase: SA2981_1580, nifZ (SA2981_1674).
- Octanoic acid => [Lipoyl-carrier protein E2]-N6-octanoyl-L-lysine. ATP + Octanoic acid + Lipoyl-carrier protein E2 <=> [Lipoyl-carrier protein E2]-N6-octanoyl-L-lysine + AMP + Diphosphate (R12429, EC 6.3.1.20). Catalysed by lipoate---protein ligase: SA2981_0326, SA2981_0981.
- 7,8-Dihydrobiopterin => Tetrahydrobiopterin. Tetrahydrobiopterin + NADP+ <=> 7,8-Dihydrobiopterin + NADPH + H+ (R11765, EC 1.5.1.3). Catalysed by dihydrofolate reductase: dfrA.
- THF-polyglutamate <=> THF-polyglutamate. ATP + THF-polyglutamate(n) + L-Glutamate <=> ADP + Orthophosphate + THF-polyglutamate(n+1) (R04241, EC 6.3.2.17). Catalysed by dihydrofolate synthase / folylpolyglutamate synthase: folC.

[Modules complete in this genome]
- Riboflavin biosynthesis, plants and bacteria, GTP => riboflavin/FMN/FAD (M00125)
- Tetrahydrofolate biosynthesis, GTP => THF (M00126)
- Adenine ribonucleotide biosynthesis, IMP => ADP,ATP (M00049)
- Pyrimidine ribonucleotide biosynthesis, UMP => UDP/UTP,CDP/CTP (M00052)
- C1-unit interconversion, prokaryotes (M00140)
- Menaquinone biosynthesis, chorismate (+ polyprenyl-PP) => menaquinol (M00116)
- Pantothenate biosynthesis, valine/L-aspartate => pantothenate (M00119)
- Coenzyme A biosynthesis, pantothenate => CoA (M00120)
- Biotin biosynthesis, pimeloyl-ACP/CoA => biotin (M00123)
- Biotin biosynthesis, BioW pathway, pimelate => pimeloyl-CoA => biotin (M00577)
- Lipoic acid biosynthesis, animals and bacteria, octanoyl-ACP => dihydrolipoyl-H => dihydrolipoyl-E2 (M00883)
- Molybdenum cofactor biosynthesis, GTP => molybdenum cofactor (M00880)
- Heme biosynthesis, bacteria, glutamyl-tRNA => coproporphyrin III => heme (M00926)
- Pyridoxal phosphate biosynthesis, R5P + glyceraldehyde-3P + glutamine => pyridoxal-P (M00916)
